# Cardiolipin Biosynthesis CL(12:0/i-21:0/i-24:0/a-25:0) (SMP0194882)

Organism: Homo sapiens
Category: Metabolite Pathway / Metabolic

## Reactions among these elements
1. Dihydroxyacetone phosphate + NADH => Glycerol 3-phosphate + NAD; catalysed by Glycerol-3-phosphate dehydrogenase [NAD(+)], cytoplasmic (GPD1)
2. Lauroyl-CoA + Glycerol 3-phosphate => Coenzyme A + LysoPA(12:0/0:0); catalysed by Glycerol-3-phosphate acyltransferase (GPAM), glycerol-3-phosphate acyltransferase

## Proteins
Glycerol-3-phosphate dehydrogenase [NAD(+)], cytoplasmic (GPD1, P21695); 1-Acyl-sn-glycerol-3-phosphate acyltransferase epsilon (AGPAT5, Q9NUQ2); Phosphatidate cytidylyltransferase 2 (CDS2, O95674); CDP-diacylglycerol--glycerol-3-phosphate 3-phosphatidyltransferase, mitochondrial (PGS1, Q32NB8); Phosphatidylglycerophosphatase and protein-tyrosine phosphatase 1 (PTPMT1, Q8WUK0); Cardiolipin synthase (CRLS1, Q9UJA2); Glycerol-3-phosphate acyltransferase

## Genes in the diagram
GPAM

## Metabolites
CDP-DG(i-24:0/a-25:0); Coenzyme A; Cytidine monophosphate; Cytidine triphosphate; Dihydroxyacetone phosphate; Glycerol 3-phosphate; Hydrogen Ion; Isoheneicosanoyl-CoA; Lauroyl-CoA; LysoPA(12:0/0:0); NAD; NADH; PG(16:0/16:0); Phosphate; Pyrophosphate; Water

## Summary
Cardiolipin (CL) is an important component of the inner mitochondrial membrane where it constitutes about 20% of the total lipid composition. It is essential for the optimal function of numerous enzymes that are involved in mitochondrial energy metabolism (Wikipedia). Cardiolipin biosynthesis occurs mainly in the mitochondria, but there also exists an alternative synthesis route for CDP-diacylglycerol that takes place in the endoplasmic reticulum. This second route may supplement this pathway. All membrane-localized enzymes are coloured dark green in the image. First, dihydroxyacetone phosphate (or glycerone phosphate) from glycolysis is used by the cytosolic enzyme glycerol-3-phosphate dehydrogenase [NAD(+)] to synthesize sn-glycerol 3-phosphate. Second, the mitochondrial outer membrane enzyme glycerol-3-phosphate acyltransferase esterifies an acyl-group to the sn-1 position of sn-glycerol 3-phosphate to form 1-acyl-sn-glycerol 3-phosphate (lysophosphatidic acid or LPA). Third, the enzyme 1-acyl-sn-glycerol-3-phosphate acyltransferase converts LPA into phosphatidic acid (PA or 1,2-diacyl-sn-glycerol 3-phosphate) by esterifying an acyl-group to the sn-2 position of the glycerol backbone. PA is then transferred to the inner mitochondrial membrane to continue cardiolipin synthesis. Fourth, magnesium-dependent phosphatidate cytidylyltransferase catalyzes the conversion of PA into CDP-diacylglycerol. Fifth, CDP-diacylglycerol--glycerol-3-phosphate 3-phosphatidyltransferase synthesizes phosphatidylglycerophosphate (PGP). Sixth, phosphatidylglycerophosphatase and protein-tyrosine phosphatase dephosphorylates PGP to form phosphatidylglycerol (PG). Last, cardiolipin synthase catalyzes the synthesis of cardiolipin by transferring a phosphatidyl group from a second CDP-diacylglycerol to PG. It requires a divalent metal cation cofactor.

## References
PMID 16678169, PMID 21173190, PMID 22409430, PMID 16460752, PMID 24549054, PMID 7772607, PMID 14702039, PMID 17974005